Cardiolipin Biosynthesis CL(20:2(11Z,14Z)/16:0/18:1(9Z)/22:6(4Z,7Z,10Z,13Z,16Z,19Z)) (SMP0661212)

Organism: Rattus norvegicus
Category: Metabolite Pathway / Metabolic
Propagated by homology from SMP022

Description
Cardiolipin (CL) is an important component of the inner mitochondrial membrane where it constitutes about 20% of the total lipid composition. It is essential for the optimal function of numerous enzymes that are involved in mitochondrial energy metabolism (Wikipedia). Cardiolipin biosynthesis occurs mainly in the mitochondria, but there also exists an alternative synthesis route for CDP-diacylglycerol that takes place in the endoplasmic reticulum. This second route may supplement this pathway. All membrane-localized enzymes are coloured dark green in the image. First, dihydroxyacetone phosphate (or glycerone phosphate) from glycolysis is used by the cytosolic enzyme glycerol-3-phosphate dehydrogenase [NAD(+)] to synthesize sn-glycerol 3-phosphate. Second, the mitochondrial outer membrane enzyme glycerol-3-phosphate acyltransferase esterifies an acyl-group to the sn-1 position of sn-glycerol 3-phosphate to form 1-acyl-sn-glycerol 3-phosphate (lysophosphatidic acid or LPA). Third, the enzyme 1-acyl-sn-glycerol-3-phosphate acyltransferase converts LPA into phosphatidic acid (PA or 1,2-diacyl-sn-glycerol 3-phosphate) by esterifying an acyl-group to the sn-2 position of the glycerol backbone. PA is then transferred to the inner mitochondrial membrane to continue cardiolipin synthesis. Fourth, magnesium-dependent phosphatidate cytidylyltransferase catalyzes the conversion of PA into CDP-diacylglycerol. Fifth, CDP-diacylglycerol--glycerol-3-phosphate 3-phosphatidyltransferase synthesizes phosphatidylglycerophosphate (PGP). Sixth, phosphatidylglycerophosphatase and protein-tyrosine phosphatase dephosphorylates PGP to form phosphatidylglycerol (PG). Last, cardiolipin synthase catalyzes the synthesis of cardiolipin by transferring a phosphatidyl group from a second CDP-diacylglycerol to PG. It requires a divalent metal cation cofactor.

References
PMID 15057822, PMID 22673903, PMID 15489334, PMID 15632090